One subsystem of MegaModel for ASV00071;seqs=462564;samples=479 from 1 members (ModelSEED/MicrobiomeNotebooks), a genome-scale metabolic model of Coprococcus comes ATCC 27758: 15 reactions and 8 genes.
The model file names no subsystems; reactions are grouped by the subsystem or pathway that their identifiers have in BiGG, VMH, KEGG or MetaCyc, so a group may be only a fragment of its pathway.

- L-alanyl-L-aspartate + H2O <-> L-alanine + L-aspartate in the cytosol. Hydrolysis of L-alanyl-L-aspartate (EC 3.4.11.23), encoded by (470146.3.peg.1146 and 470146.3.peg.1147) or 470146.3.peg.1442 or (470146.3.peg.1570 and 470146.3.peg.1571) or 470146.3.peg.1841 or 470146.3.peg.2281 or 470146.3.peg.327. MetaNetX MNXR63966.
- L-alanyl-L-glutamine + H2O <-> L-alanine + L-glutamine in the cytosol. Hydrolysis of L-alanyl-L-glutamine (EC 3.4.11.23), encoded by (470146.3.peg.1146 and 470146.3.peg.1147) or 470146.3.peg.1442 or (470146.3.peg.1570 and 470146.3.peg.1571) or 470146.3.peg.1841 or 470146.3.peg.2281 or 470146.3.peg.327. MetaNetX MNXR63967.
- L-alanyl-L-glutamate + H2O <-> L-alanine + L-glutamate in the cytosol. Hydrolysis of L-alanyl-L-glutamate (EC 3.4.11.23), encoded by (470146.3.peg.1146 and 470146.3.peg.1147) or 470146.3.peg.1442 or (470146.3.peg.1570 and 470146.3.peg.1571) or 470146.3.peg.1841 or 470146.3.peg.2281 or 470146.3.peg.327. MetaNetX MNXR46338.
- L-alanylglycine + H2O <-> L-alanine + Glycine in the cytosol. Hydrolysis of L-alanylglycine (EC 3.4.11.23), encoded by (470146.3.peg.1146 and 470146.3.peg.1147) or 470146.3.peg.1442 or (470146.3.peg.1570 and 470146.3.peg.1571) or 470146.3.peg.1841 or 470146.3.peg.2281 or 470146.3.peg.327. MetaNetX MNXR63968.
- L-alanyl-L-histidine + H2O <-> L-histidine + L-alanine in the cytosol. Hydrolysis of L-alanyl-L-histidine (EC 3.4.11.23), encoded by (470146.3.peg.1146 and 470146.3.peg.1147) or 470146.3.peg.1442 or (470146.3.peg.1570 and 470146.3.peg.1571) or 470146.3.peg.1841 or 470146.3.peg.2281 or 470146.3.peg.327. MetaNetX MNXR63969.
- L-alanyl-L-leucine + H2O <-> L-leucine + L-alanine in the cytosol. Hydrolysis of L-alanyl-L-leucine (EC 3.4.11.23), encoded by (470146.3.peg.1146 and 470146.3.peg.1147) or 470146.3.peg.1442 or (470146.3.peg.1570 and 470146.3.peg.1571) or 470146.3.peg.1841 or 470146.3.peg.2281 or 470146.3.peg.327. MetaNetX MNXR14387.
- L-alanyl-L-threonine + H2O <-> L-threonine + L-alanine in the cytosol. Hydrolysis of L-alanyl-L-threonine (EC 3.4.11.23), encoded by (470146.3.peg.1146 and 470146.3.peg.1147) or 470146.3.peg.1442 or (470146.3.peg.1570 and 470146.3.peg.1571) or 470146.3.peg.1841 or 470146.3.peg.2281 or 470146.3.peg.327. MetaNetX MNXR80879.
- L-methionyl-L-alanine + H2O <-> L-alanine + L-methionine in the cytosol. Hydrolysis of L-methionyl-L-alanine (EC 3.4.11.23), encoded by (470146.3.peg.1146 and 470146.3.peg.1147) or 470146.3.peg.1442 or (470146.3.peg.1570 and 470146.3.peg.1571) or 470146.3.peg.1841 or 470146.3.peg.2281 or 470146.3.peg.327. MetaNetX MNXR80876.
- Glycyl-L-methionine + H2O <-> Glycine + L-methionine in the cytosol. Hydrolysis of Glycyl-L-methionine (EC 3.4.11.23), encoded by (470146.3.peg.1146 and 470146.3.peg.1147) or 470146.3.peg.1442 or (470146.3.peg.1570 and 470146.3.peg.1571) or 470146.3.peg.1841 or 470146.3.peg.2281 or 470146.3.peg.327. MetaNetX MNXR63965.
- Glycyl-L-asparagine + H2O <-> L-asparagine + Glycine in the cytosol. Hydrolysis of Glycyl-L-asparagine (EC 3.4.11.23), encoded by (470146.3.peg.1146 and 470146.3.peg.1147) or 470146.3.peg.1442 or (470146.3.peg.1570 and 470146.3.peg.1571) or 470146.3.peg.1841 or 470146.3.peg.2281 or 470146.3.peg.327. MetaNetX MNXR63971.
- Glycyl-L-aspartate + H2O <-> L-aspartate + Glycine in the cytosol. Hydrolysis of Glycyl-L-aspartate (EC 3.4.11.23), encoded by (470146.3.peg.1146 and 470146.3.peg.1147) or 470146.3.peg.1442 or (470146.3.peg.1570 and 470146.3.peg.1571) or 470146.3.peg.1841 or 470146.3.peg.2281 or 470146.3.peg.327. MetaNetX MNXR63975.
- Glycyl-L-glutamine + H2O <-> L-glutamine + Glycine in the cytosol. Hydrolysis of Glycyl-L-glutamine (EC 3.4.11.23), encoded by (470146.3.peg.1146 and 470146.3.peg.1147) or 470146.3.peg.1442 or (470146.3.peg.1570 and 470146.3.peg.1571) or 470146.3.peg.1841 or 470146.3.peg.2281 or 470146.3.peg.327. MetaNetX MNXR63972.
- Glycyl-L-glutamate + H2O <-> L-glutamate + Glycine in the cytosol. Hydrolysis of Glycyl-L-glutamate (EC 3.4.11.23), encoded by (470146.3.peg.1146 and 470146.3.peg.1147) or 470146.3.peg.1442 or (470146.3.peg.1570 and 470146.3.peg.1571) or 470146.3.peg.1841 or 470146.3.peg.2281 or 470146.3.peg.327. MetaNetX MNXR63973.
- Glycyl-L-tyrosine + H2O <-> Glycine + L-tyrosine in the cytosol. Hydrolysis of Glycyl-L-tyrosine (EC 3.4.11.23), encoded by (470146.3.peg.1146 and 470146.3.peg.1147) or 470146.3.peg.1442 or (470146.3.peg.1570 and 470146.3.peg.1571) or 470146.3.peg.1841 or 470146.3.peg.2281 or 470146.3.peg.327. MetaNetX MNXR29607.
- Gly-Cys + H2O -> L-cysteine + Glycine in the cytosol. Gly-Cys aminopeptidase, encoded by (470146.3.peg.1146 and 470146.3.peg.1147) or 470146.3.peg.1442 or (470146.3.peg.1570 and 470146.3.peg.1571) or 470146.3.peg.1841 or 470146.3.peg.2281 or 470146.3.peg.327. MetaNetX MNXR29604.

Genes: 470146.3.peg.1146, 470146.3.peg.1147, 470146.3.peg.1442, 470146.3.peg.1570, 470146.3.peg.1571, 470146.3.peg.1841, 470146.3.peg.2281, 470146.3.peg.327

Subsystem: Peptide metabolism